ARGININE AND PROLINE METABOLISM in an organism or community that the file does not name
Subsystem of R_reduced_model_CF_ZeLa_P4_Bio145 (LewisLabUCSD/iCHO3K), a genome-scale metabolic model of an organism or community that the file does not name. It holds 42 reactions and 32 genes.

reaction | equation | compartment | EC | gene rule | PMID
adenosylmethionine decarboxylase | H+ + s-adenosyl-l-methionine → s-adenosylmethioninamine + co2 | cytosol | 4.1.1.50 | Amd1 or LOC100769515 | -
arginine decarboxylase (m) | H+ + l-argininium(1+) → agmatine + co2 | mitochondrion | 4.1.1.19 | Azin2 | -
agmatinase (m) | h2o + agmatine → putrescine + urea ch4n2o | mitochondrion | 3.5.3.11 | Agmat | -
L-glutamate 5-semialdehyde dehydratase, reversible | l-glutamate 5-semialdehyde ⇌ H+ + h2o + 1-pyrroline-5-carboxylate | cytosol | - | - | -
pyrroline-5-carboxylate reductase | 2 H+ + 1-pyrroline-5-carboxylate + NADPH → NADP+ + l-proline | cytosol | 1.5.1.2 | Pycr2 or Pycr3 | -
L-Proline, 2-Oxoglutarate:Oxygen Oxidoreductase (4-Hydroxylating) | o2 + 2-oxoglutarate + l-proline → co2 + trans 4 hydroxy l proline c5h9no3 + succinate | cytosol | - | P4ha2 or P4ha1 or P4ha3 | -
trans-4-Hydroxy-L-proline:NAD+ 5-oxidoreductase Arginine and proline metabolism EC:1.5.1.2 | NAD+ + trans 4 hydroxy l proline c5h9no3 ⇌ 2 H+ + NADH + l 1 pyrroline 3 hydroxy 5 carboxylate c5h6no3 | cytosol | - | Pycr2 or Pycr1 | -
GapFill-R04444 | 2 h2o + NAD+ + l 1 pyrroline 3 hydroxy 5 carboxylate c5h6no3 ⇌ H+ + NADH + erythro-4-hydroxy-l-glutamate(1-) | cytosol | - | Aldh4a1 | -
GapFill-R04445 | 2 h2o + l 1 pyrroline 3 hydroxy 5 carboxylate c5h6no3 + NADP+ ⇌ H+ + erythro-4-hydroxy-l-glutamate(1-) + NADPH | cytosol | - | Aldh4a1 | -
trans-4-Hydroxy-L-proline:NADP+ 5-oxidoreductase Arginine and proline metabolism EC:1.5.1.2 | NADP+ + trans 4 hydroxy l proline c5h9no3 ⇌ 2 H+ + l 1 pyrroline 3 hydroxy 5 carboxylate c5h6no3 + NADPH | cytosol | - | Pycr2 or Pycr1 | -
L-ProlineNAD+ 5-oxidoreductase | l-proline + ubiquinone-10 → H+ + 1-pyrroline-5-carboxylate + ubiquinol-10 | cytosol | 1.5.1.2, 1.5.99.8 | Prodh2 | -
Proline dehydrogenase | l-proline + FAD → H+ + 1-pyrroline-5-carboxylate + FADH2 | cytosol | 1.5.-.-, 1.5.99.8 | Prodh2 | -
GAUGE-R10107 | l-argininium(1+) + H+ + NADH + o2 ⇌ h2o + NAD+ + n-(omega)-hydroxyarginine | cytosol | - | - | -
Nitric Oxide Synthase (NO forming) | 2 o2 + NADPH + 2 n-(omega)-hydroxyarginine → 2 l-citrulline + H+ + 2 h2o + NADP+ + 2 nitric oxide | cytosol | 1.14.13.39 | Nos1 or Nos2 or Nos3 | -
L-Ornithine Carboxy-Lyase (Putrescine-Forming) | H+ + ornithine → co2 + putrescine | extracellular space | - | Odc1 | -
5'-methylthioadenosine phosphorylase | phosphate + 5-methylthioadenosine → 5-methylthio-5-deoxy-d-ribose 1-phosphate + adenine | cytosol | 2.4.2.28 | Mtap | -
5-methylthioribose-1-phosphate isomerase | 5-methylthio-5-deoxy-d-ribose 1-phosphate ⇌ 5-methylthio-5-deoxy-d-ribulose 1-phosphate | cytosol | 5.3.1.23 | Mri1 | -
5-Methylthio-5-deoxy-D-ribulose 1-phosphate dehydratase | 5-methylthio-5-deoxy-d-ribulose 1-phosphate → h2o + 2,3-diketo-5-methylthio-1-phosphopentane | cytosol | 4.2.1.109 | Apip | -
Enolase-phosphatase E1 | h2o + 2,3-diketo-5-methylthio-1-phosphopentane → H+ + 1,2-dihydroxy-5-(methylthio)pent-1-en-3-one + phosphate | cytosol | 3.1.3.77 | Enoph1 | -
1;2-dihydroxy-3-keto-5-methylthiopentene dioxygenase | o2 + 1,2-dihydroxy-5-(methylthio)pent-1-en-3-one → H+ + 2-keto-4-methylthiobutyrate + formate | cytosol | 1.13.11.54 | Adi1 or LOC100754671 | -
2-keto-4-methylthiobutyrate transamination | 2 H+ + l-glutamine + 2-keto-4-methylthiobutyrate → l-glutamate(1-) + l-methionine | cytosol | - | - | -
2-keto-4-methylthiobutyrate transamination | l-glutamate(1-) + 2-keto-4-methylthiobutyrate → 2-oxoglutarate + l-methionine | cytosol | 2.6.1.5, 2.6.1.57 | - | -
Nitric Oxide Synthase (intermediate forming) | l-argininium(1+) + H+ + o2 + NADPH → h2o + NADP+ + n-(omega)-hydroxyarginine | cytosol | 1.14.13.39 | Nos1 or Nos2 or Nos3 | -
Putrescine:oxygen oxidoreductase (deaminating) | h2o + o2 + putrescine → ammonium + hydrogen peroxide + 4-aminobutanal | cytosol | 1.4.3.10, 1.4.3.22, 1.4.3.6 | LOC100771382 or Aoc3 or Aoc2 or LOC100763954 | -
L-Arginine, NADPH:Oxygen Oxidoreductase (Nitric-Oxide-Forming) | 2 l-argininium(1+) + 4 o2 + 3 NADPH → 2 l-citrulline + 4 h2o + 3 NADP+ + 2 nitric oxide | cytosol | - | Nos2 or Nos1 or Nos3 | -
Spermine oxidase | h2o + o2 + spermine c10h30n4 → hydrogen peroxide + spermidine + beta-aminopropion aldehyde | cytosol | - | Smox | -
Spermidine acetyltransferase | acetyl-coa + spermidine → H+ + CoA + n1-acetylspermidine | cytosol | - | Sat2 or Sat1 | -
L-glutamate 5-semialdehyde dehydratase, reversible, mitochondrial | l-glutamate 5-semialdehyde → h2o + H+ + 1-pyrroline-5-carboxylate | mitochondrion | - | - | -
pyrroline-5-carboxylate reductase (m) | 2 H+ + NADPH + 1-pyrroline-5-carboxylate → l-proline + NADP+ | mitochondrion | 1.5.1.2 | Pycr1 or Pycr2 | -
L-Proline, 2-Oxoglutarate:Oxygen Oxidoreductase (4-Hydroxylating) | 2-oxoglutarate + o2 + l-proline → co2 + trans 4 hydroxy l proline c5h9no3 + succinate | mitochondrion | - | P4ha2 or P4ha1 or P4ha3 | -
trans-4-Hydroxy-L-proline:NAD+ 5-oxidoreductase Arginine and proline metabolism EC:1.5.1.2 | NAD+ + trans 4 hydroxy l proline c5h9no3 ⇌ 2 H+ + NADH + l 1 pyrroline 3 hydroxy 5 carboxylate c5h6no3 | mitochondrion | 1.5.1.12, 1.5.1.2 | Pycr1 or Pycr2 | -
trans-4-Hydroxy-L-proline:NAD+ 5-oxidoreductase Arginine and proline metabolism EC:1.5.1.2 | trans 4 hydroxy l proline c5h9no3 + NADP+ ⇌ 2 H+ + l 1 pyrroline 3 hydroxy 5 carboxylate c5h6no3 + NADPH | mitochondrion | 1.5.1.12, 1.5.1.2 | Pycr1 or Pycr2 | -
L-1-pyrroline-3-hydroxy-5-carboxylate dehydrogenase | 2 h2o + NAD+ + l 1 pyrroline 3 hydroxy 5 carboxylate c5h6no3 → H+ + l erythro 4 hydroxyglutamate c5h8no5 + NADH | mitochondrion | 1.2.1.88, 1.5.1, 1.5.1.12 | Aldh4a1 | -
L-4-hydroxyglutamate semialdehyde dehydrogenase, mitochondrial | h2o + l 4 hydroxyglutamate semialdehyde c5h9no4 + NAD+ ⇌ 2 H+ + l erythro 4 hydroxyglutamate c5h8no5 + NADH | mitochondrion | 1.2.1, 1.2.1.88 | Aldh4a1 | -
L-erythro-4-Hydroxyglutamate:2-oxoglutarate aminotransferase 2, mitochondrial | oxaloacetate + l erythro 4 hydroxyglutamate c5h8no5 → l-aspartate(1-) + 4 hydroxy 2 oxoglutarate c5h4o6 | mitochondrion | - | Got2 | -
2-dehydro-3-deoxy-phosphogluconate aldolase, mitochondrial | 4 hydroxy 2 oxoglutarate c5h4o6 ⇌ glyoxylate + pyruvate | mitochondrion | 4.1.3.16, 4.1.3.42 | Hoga1 | -
L-erythro-4-Hydroxyglutamate:2-oxoglutarate aminotransferase, mitochondrial | 2-oxoglutarate + l erythro 4 hydroxyglutamate c5h8no5 → l-glutamate(1-) + 4 hydroxy 2 oxoglutarate c5h4o6 | mitochondrion | 2.6.1.23 | Got2 | -
L-1-Pyrroline-3-hydroxy-5-carboxylate:NADP+ oxidoreductase Arginine and proline metabolism EC:1.5.1.12 | 2 h2o + l 1 pyrroline 3 hydroxy 5 carboxylate c5h6no3 + NADP+ ⇌ H+ + l erythro 4 hydroxyglutamate c5h8no5 + NADPH | mitochondrion | 1.2.1.88 | Aldh4a1 | -
L-1-Pyrroline-3-hydroxy-5-carboxylate spontaneous conversion to L-4-Hydroxyglutamate semialdehyde, mitochondrial | h2o + H+ + l 1 pyrroline 3 hydroxy 5 carboxylate c5h6no3 ⇌ l 4 hydroxyglutamate semialdehyde c5h9no4 | mitochondrion | - | - | -
proline oxidase (NAD), mitochondrial | l-proline + ubiquinone-10 → H+ + 1-pyrroline-5-carboxylate + ubiquinol-10 | mitochondrion | 1.5.1.2, 1.5.99.8 | Prodh or Prodh2 | -
pyrroline-5-carboxylate reductase (m) | 2 H+ + NADH + 1-pyrroline-5-carboxylate → NAD+ + l-proline | mitochondrion | 1.5.1.2, 1.5.99.8 | Pycr1 or Pycr2 | -
Proline dehydrogenase (m) | l-proline + FAD → H+ + 1-pyrroline-5-carboxylate + FADH2 | mitochondrion | 1.5.-.-, 1.5.99.8 | Prodh or Prodh2 | -

Genes: Aldh4a1, Amd1, LOC100769515, Agmat, Adi1, LOC100754671, Azin2, Hoga1, Got2, Enoph1, Odc1, P4ha2, P4ha1, P4ha3, Pycr1, Pycr2, Apip, Mtap, Mri1, Nos1, Nos2, Nos3, Pycr3, Prodh2, Prodh, LOC100771382, Aoc3, Aoc2, LOC100763954, Sat2, Sat1, Smox